Cardiolipin Biosynthesis CL(20:3(11Z,14Z,17Z)/14:0/20:5(5Z,8Z,11Z,14Z,17Z)/18:0) (SMP0672116)

Organism: Rattus norvegicus
Category: Metabolite Pathway / Metabolic
Propagated by homology from SMP0229115

Summary
Cardiolipin (CL) is an important component of the inner mitochondrial membrane where it constitutes about 20% of the total lipid composition. It is essential for the optimal function of numerous enzymes that are involved in mitochondrial energy metabolism (Wikipedia). Cardiolipin biosynthesis occurs mainly in the mitochondria, but there also exists an alternative synthesis route for CDP-diacylglycerol that takes place in the endoplasmic reticulum. This second route may supplement this pathway. All membrane-localized enzymes are coloured dark green in the image. First, dihydroxyacetone phosphate (or glycerone phosphate) from glycolysis is used by the cytosolic enzyme glycerol-3-phosphate dehydrogenase [NAD(+)] to synthesize sn-glycerol 3-phosphate. Second, the mitochondrial outer membrane enzyme glycerol-3-phosphate acyltransferase esterifies an acyl-group to the sn-1 position of sn-glycerol 3-phosphate to form 1-acyl-sn-glycerol 3-phosphate (lysophosphatidic acid or LPA). Third, the enzyme 1-acyl-sn-glycerol-3-phosphate acyltransferase converts LPA into phosphatidic acid (PA or 1,2-diacyl-sn-glycerol 3-phosphate) by esterifying an acyl-group to the sn-2 position of the glycerol backbone. PA is then transferred to the inner mitochondrial membrane to continue cardiolipin synthesis. Fourth, magnesium-dependent phosphatidate cytidylyltransferase catalyzes the conversion of PA into CDP-diacylglycerol. Fifth, CDP-diacylglycerol--glycerol-3-phosphate 3-phosphatidyltransferase synthesizes phosphatidylglycerophosphate (PGP). Sixth, phosphatidylglycerophosphatase and protein-tyrosine phosphatase dephosphorylates PGP to form phosphatidylglycerol (PG). Last, cardiolipin synthase catalyzes the synthesis of cardiolipin by transferring a phosphatidyl group from a second CDP-diacylglycerol to PG. It requires a divalent metal cation cofactor.

References
PMID 15057822, PMID 22673903, PMID 15489334, PMID 15632090